One subsystem of 1316254.3 (emmamglass/PATHGENN), a genome-scale metabolic model of Veillonella parvula HSIVP1: 12 reactions and 12 genes.
The model file names no subsystems; reactions are grouped by the subsystem or pathway that their identifiers have in BiGG, VMH, KEGG or MetaCyc, so a group may be only a fragment of its pathway.
Gene identifiers with a prefix, such as vpr:Vpar_1382, appear to be sequence matches in KEGG and can belong to other species.

reaction | equation | compartment | EC | gene rule | PMID
Imidazole acetaldehyde:NAD+ oxidoreductase | Imidazole acetaldehyde + H2O + NAD <-> 4-Imidazoleacetate + NADH + 2 H+ | cytosol | 1.2.1.3 | vpr:Vpar_1382 | -
Phosphoribosyladenosine Triphosphate:Pyrophosphate Phosphoribosyltransferase | ATP + PRPP -> Phosphoribosyl-ATP + PPi + H+ | cytosol | 2.4.2.17 | vpr:Vpar_0125 | -
Phosphoribosyl-Atp Pyrophosphatase | H2O + Phosphoribosyl-ATP -> PPi + 2 H+ + Phosphoribosyl-AMP | cytosol | 3.6.1.31 | vpr:Vpar_0131 | -
1-(5-phospho-D-ribosyl)-AMP 1,6-hydrolase | Phosphoribosyl-AMP + H2O <-> phosphoribosylformiminoaicar-phosphate | cytosol | 3.5.4.19 | vpr:Vpar_0130 | -
1-(5-Phosphoribosyl)-5-[(5-Phosphoribosylamino)Methylideneamino]Imidazole-4-Carboxamide Ketol-Isomerase | phosphoribosylformiminoaicar-phosphate <-> phosphoribulosylformimino-AICAR-phosphate | cytosol | 5.3.1.16 | vpr:Vpar_0128 | -
GLUTAMIDOTRANS-RXN | phosphoribulosylformimino-AICAR-phosphate + L-Glutamine -> D-erythro-imidazol-glycerol-phosphate + AICAR + L-Glutamate + H+ | cytosol | 2.4.2.-, 4.1.3.-, 4.3.2.10 | vpr:Vpar_0129 or vpr:Vpar_0133 | -
5-Amino-2-oxopentanoate:2-oxoglutarate aminotransferase | imidazole acetol-phosphate + L-Glutamate <-> L-histidinol-phosphate + 2-Oxoglutarate | cytosol | 2.6.1.9 | vpr:Vpar_0132 | -
HISTIDPHOS-RXN | H2O + L-histidinol-phosphate -> Phosphate + L-Histidinol | cytosol | 3.1.3.15 | vpr:Vpar_0123 | -
Histidinol dehydrogenase | L-Histidinol + NAD <-> NADH + H+ + L-Histidinal | cytosol | 1.1.1.23 | vpr:Vpar_0126 | -
Histidinal dehydrogenase | L-Histidinal + H2O + NAD <-> L-Histidine + NADH + 2 H+ | cytosol | 1.1.1.23 | vpr:Vpar_0126 | -
5-Formiminotetrahydrofolate:L-glutamate N-formiminotransferase | 5-Formiminotetrahydrofolate + L-Glutamate <-> N-Formimino-L-glutamate + Tetrahydrofolate | cytosol | 2.1.2.5 | mgin:FRZ54_10445 | -
D-erythro-1-(Imidazol-4-yl)glycerol 3-phosphate hydro-lyase | D-erythro-imidazol-glycerol-phosphate -> H2O + imidazole acetol-phosphate | cytosol | 4.2.1.19 | vpr:Vpar_0127 | -

Genes: vpr:Vpar_0126, vpr:Vpar_0129, vpr:Vpar_0133, vpr:Vpar_1382, vpr:Vpar_0130, vpr:Vpar_0125, vpr:Vpar_0131, vpr:Vpar_0128, vpr:Vpar_0132, vpr:Vpar_0123, vpr:Vpar_0127, mgin:FRZ54_10445

Subsystem: Histidine metabolism